# Biosynthesis of siderophore group nonribosomal peptides - Bacillus thuringiensis BMB171
KEGG pathway btb01053
Organism: Bacillus thuringiensis BMB171 (Prokaryotes > Bacteria > Bacilli > Bacillus)
The steps and any description are KEGG's general ones. This genome's genes are matched to them by orthology.
Class: Metabolism > Metabolism of terpenoids and polyketides

[Reactions]
Chorismate <=> Isochorismate (R01717, EC 5.4.4.2). Catalysed by isochorismate synthase: bacC (BMB171_C2074); menaquinone-specific isochorismate synthase: menF (BMB171_C4495).
Isochorismate => (2S,3S)-2,3-Dihydro-2,3-dihydroxybenzoate. Isochorismate + H2O <=> (2S,3S)-2,3-Dihydro-2,3-dihydroxybenzoate + Pyruvate (R03037, EC 3.3.2.1). Catalysed by bifunctional isochorismate lyase / aryl carrier protein: bacB (BMB171_C2076).
(2S,3S)-2,3-Dihydro-2,3-dihydroxybenzoate => 2,3-Dihydroxybenzoate. (2S,3S)-2,3-Dihydro-2,3-dihydroxybenzoate + NAD+ <=> 2,3-Dihydroxybenzoate + NADH + H+ (R01505, EC 1.3.1.28). Catalysed by 2,3-dihydro-2,3-dihydroxybenzoate dehydrogenase: bacA (BMB171_C2073).
2,3-Dihydroxybenzoate => Enterochelin. 6 ATP + 3 2,3-Dihydroxybenzoate + 3 L-Serine <=> Enterochelin + 6 AMP + 6 Diphosphate (R07644, EC 6.3.2.14). Catalysed by bifunctional isochorismate lyase / aryl carrier protein: bacB; 2,3-dihydroxybenzoate---[aryl-carrier protein] ligase: bacE (BMB171_C2075).

[Other genes on the map]
bacF (BMB171_C2077): glycine-AMP ligase [K04780; EC 6.2.1.66]
